One subsystem of Path2Models BMID000000141308, a genome-scale metabolic model of Klebsiella pneumoniae (strain 342): 2 reactions and 9 genes.
The model assigns no subsystems; reactions are grouped by the KEGG pathway of their KEGG reaction, so a group may be only a fragment of its pathway. Arrows are two-way because the pipeline did not curate directions.

- H(+) + D-alanyl-D-alanine + ADP + phosphate ⇌ 2 D-alanine zwitterion + ATP in the intracellular. D-alanine:D-alanine ligase (ADP-forming) (EC 6.3.2.4), encoded by KPK_4364 or KPK_4645 or MetaCyc_GI0B_4365_MONOMER or MetaCyc_GI0B_4646_MONOMER. KEGG R01150.
- D-alanine zwitterion ⇌ L-alanine zwitterion in the intracellular. alanine racemase (EC 5.1.1.1), encoded by KPK_1986 or KPK_5235 or MetaCyc_GI0B_724_MONOMER or MetaCyc_GI0B_1987_MONOMER or MetaCyc_GI0B_5236_MONOMER. KEGG R00401.

Subsystem: D-Alanine metabolism